Selenoamino acid metabolism in an organism or community that the file does not name
Subsystem of SRR9206189.asm1 (Gibbons-Lab/2021_microbiome_course_data), a genome-scale metabolic model of an organism or community that the file does not name. It holds 6 reactions and 6 genes.
The model file names no subsystems; reactions are grouped by the subsystem or pathway that their identifiers have in BiGG, VMH, KEGG or MetaCyc, so a group may be only a fragment of its pathway.

reaction | equation | compartment | EC | gene rule | PMID
SEAHCYSHYD: Se-Adenosylselenohomocysteine hydrolase | H2O + Se-Adenosylselenohomocysteine -> Adenosine + Selenohomocysteine | cytosol | 3.3.1.1 | k141_29_38 | -
SEAHCYSHYD_1: Se-Adenosylselenohomocysteine hydrolase | H2O + Se-Adenosylselenohomocysteine <-> Adenosine + Selenohomocysteine | cytosol | 3.3.1.1 | k141_29_38 | -
SELADT: Selenate adenylyltransferase | ATP + H+ + Selenate -> Adenylylselenate + Diphosphate | cytosol | 2.7.7.4 | k141_43_15 or (k141_43_16 and k141_43_17) | -
ADSELK: Adenylyl-selenate kinase | Adenylylselenate + ATP -> 3'-Phosphoadenylylselenate + ADP + H+ | cytosol | 2.7.1.25 | k141_43_15 or (k141_43_16 and k141_43_17) | -
ACSERL: O3-Acetyl-L-serine acetate-lyase (adding hydrogen sulfide), cytosol | O-Acetyl-L-serine + Selenide -> Acetate + Selenocysteine | cytosol | 2.5.1.47 | k141_12_7 | -
SELCYSLY3: Selenocysteine lyase (nadph) | NADPH + Selenocysteine -> L-Alanine + NADP+ + Selenide | cytosol | - | k141_125_5 | -